One subsystem of Path2Models BMID000000141313, a genome-scale metabolic model of Xanthomonas oryzae pv. oryzae (strain MAFF 311018): 24 reactions and 52 genes.
The model assigns no subsystems; reactions are grouped by the KEGG pathway of their KEGG reaction, so a group may be only a fragment of its pathway. Arrows are two-way because the pipeline did not curate directions.

1. isocitrate hydro-lyase (cis-aconitate-forming), EC 4.2.1.3
   H2O + cis-aconitate(3-) <-> isocitrate(3-)  (intracellular)
   Genes: XOO_0819 or XOO_2717 or XOO_2720

2. citrate hydro-lyase (cis-aconitate-forming), EC 4.2.1.3, 4.2.1.4
   H2O + cis-aconitate(3-) <-> citrate  (intracellular)
   Genes: XOO_0819 or XOO_2717 or XOO_2720 or MetaCyc_GIX9_833_MONOMER or MetaCyc_GIX9_2758_MONOMER or MetaCyc_GIX9_2761_MONOMER

3. acetyl-CoA:oxaloacetate C-acetyltransferase (thioester-hydrolysing), EC 2.3.3.1, 2.3.3.3, 4.1.3.7
   H2O + acetyl-CoA(4-) + oxaloacetate <-> H(+) + CoA + citrate  (intracellular)
   Genes: XOO_1051 or MetaCyc_GIX9_1075_MONOMER

4. Acetyl-CoA:acetyl-CoA C-acetyltransferase, EC 2.3.1.16, 2.3.1.9
   CoA + acetoacetyl-CoA(4-) <-> 2 acetyl-CoA(4-)  (intracellular)
   Genes: XOO_1778 or XOO_3858

5. (3S)-3-carboxy-3-hydroxypropanoyl-CoA glyoxylate-lyase (acetyl-CoA-forming), EC 4.1.3.24
   acetyl-CoA(4-) + glyoxylate <-> (S)-malyl-CoA  (intracellular)

6. (S)-Malate:CoA ligase (ADP-forming), EC 6.2.1.9
   CoA + ATP + (S)-malate <-> (S)-malyl-CoA + ADP + phosphate  (intracellular)
   Genes: MetaCyc_GIX9_1500_MONOMER

7. acetyl-CoA:glyoxylate C-acetyltransferase (thioester-hydrolysing, carboxymethyl-forming), EC 2.3.3.9, 4.1.3.2
   H2O + acetyl-CoA(4-) + glyoxylate <-> H(+) + CoA + (S)-malate  (intracellular)

8. (S)-malate:NAD+ oxidoreductase, EC 1.1.1.299, 1.1.1.37, 1.1.1.38
   H(+) + NADH(2-) + oxaloacetate <-> NAD(+) + (S)-malate  (intracellular)
   Genes: XOO_0886 or MetaCyc_GIX9_900_MONOMER

9. glycine synthase, EC 1.4.4.2, 1.8.1.4, 2.1.2.10
   glycine + (6S)-5,6,7,8-tetrahydrofolate + NAD(+) <-> NADH(2-) + CO(2) + NH4(+) + (6R)-5,10-methylenetetrahydrofolate  (intracellular)
   Genes: XOO_1698 or XOO_1697 or MetaCyc_GIX9_671_MONOMER

10. Formate:ferricytochrome-b1 oxidoreductase, EC 1.2.2.1
   H(+) + CO(2) + ferrocytochrome b1 <-> formate + ferricytochrome b1  (intracellular)
   Genes: MetaCyc_GIX9_2671_MONOMER

11. 10-Formyltetrahydrofolate amidohydrolase, EC 3.5.1.10
   H2O + 10-formyltetrahydrofolate(2-) <-> H(+) + formate + (6S)-5,6,7,8-tetrahydrofolate  (intracellular)
   Genes: XOO_4092 or MetaCyc_GIX9_4151_MONOMER

12. Formate:NAD+ oxidoreductase, EC 1.2.1.2
   formate + NAD(+) <-> NADH(2-) + CO(2)  (intracellular)
   Genes: MetaCyc_GIX9_2671_MONOMER

13. N-Formyl-L-glutamate amidohydrolase, EC 3.5.1.68
   formate + L-glutamate <-> N-formyl-L-glutamate(2-) + H2O  (intracellular)
   Genes: MetaCyc_GIX9_2314_MONOMER

14. 5,10-Methylenetetrahydrofolate:glycine hydroxymethyltransferase, EC 2.1.2.1
   (6R)-5,10-methylenetetrahydrofolate + H2O + glycine <-> L-serine + (6S)-5,6,7,8-tetrahydrofolate  (intracellular)
   Genes: XOO_3639 or XOO_1697 or MetaCyc_GIX9_3880_MONOMER or MetaCyc_GIX9_3696_MONOMER

15. L-Serine:glyoxylate aminotransferase, EC 2.6.1.45
   L-serine + glyoxylate <-> glycine + 3-hydroxypyruvate  (intracellular)
   Genes: XOO_3639 or MetaCyc_GIX9_4168_MONOMER

16. D-Glycerate:NADP+ 2-oxidoreductase, EC 1.1.1.79, 1.1.1.81, 1.1.1.92
   H(+) + 3-hydroxypyruvate + NADPH <-> D-glycerate + NADP(+)  (intracellular)
   Genes: MetaCyc_GIX9_3139_MONOMER

17. ATP:(R)-glycerate 3-phosphotransferase, EC 2.7.1.31
   H(+) + 3-phospho-D-glycerate + ADP <-> D-glycerate + ATP  (intracellular)
   Genes: XOO_4357 or MetaCyc_GIX9_4416_MONOMER

18. (R)-3-Hydroxybutanoyl-CoA:NADP+ oxidoreductase, EC 1.1.1.36
   H(+) + acetoacetyl-CoA(4-) + NADPH <-> (R)-3-hydroxybutanoyl-CoA(4-) + NADP(+)  (intracellular)
   Genes: XOO_1000 or XOO_2573

19. (3R)-3-Hydroxybutanoyl-CoA hydro-lyase, EC 1.1.1.36, 4.2.1.55
   H2O + crotonoyl-CoA(4-) <-> (R)-3-hydroxybutanoyl-CoA(4-)  (intracellular)
   Genes: XOO_2323 or MetaCyc_GIX9_2358_MONOMER

20. L-Glutamate:ammonia ligase (ADP-forming), EC 6.3.1.2
   H(+) + L-glutamine zwitterion + ADP + phosphate <-> NH4(+) + ATP + L-glutamate  (intracellular)
   Genes: XOO_1273 or XOO_2623 or XOO_2625 or XOO_4228 or MetaCyc_GIX9_1297_MONOMER or MetaCyc_GIX9_2664_MONOMER or MetaCyc_GIX9_2666_MONOMER or MetaCyc_GIX9_4090_MONOMER or MetaCyc_GIX9_4287_MONOMER

21. 4-hydroxy-2-oxoglutarate glyoxylate-lyase (pyruvate-forming), EC 4.1.1.3, 4.1.2.14, 4.1.3.16
   pyruvate + glyoxylate <-> 4-hydroxy-2-oxoglutarate(2-)  (intracellular)
   Genes: XOO_2195

22. 2-Phosphoglycolate phosphohydrolase, EC 3.1.3.18
   H2O + 2-phosphonatoglycolate(3-) <-> glycolate + phosphate  (intracellular)
   Genes: XOO_0694 or XOO_2547 or XOO_3214 or MetaCyc_GIX9_707_MONOMER or MetaCyc_GIX9_2587_MONOMER

23. D-Ribulose 1,5-bisphosphate oxygenase, EC 4.1.1.-, 4.1.1.39
   2 H(+) + 3-phospho-D-glycerate + 2-phosphonatoglycolate(3-) <-> D-ribulose 1,5-bisphosphate(4-) + dioxygen  (intracellular)
   Genes: XOO_3099

24. hydrogen-peroxide:hydrogen-peroxide oxidoreductase, EC 1.11.1.21, 1.11.1.6
   2 H2O + dioxygen <-> 2 hydrogen peroxide  (intracellular)
   Genes: XOO_0379 or XOO_0410 or XOO_3220 or MetaCyc_GIX9_416_MONOMER or MetaCyc_GIX9_3272_MONOMER

Subsystem: Glyoxylate and dicarboxylate metabolism